Shewanella_baltica_S15_bc12_testmultiplegenomes (TheMEMOLab/SalmonMicrobialGenomeAtlas_SMGA): NAD metabolism
Organism: Shewanella baltica
18 reactions and 17 genes.

1. L-aspartate oxidase, EC 1.4.3.16, 1.4.3.2
   L-aspartate + H2O + O2 => Hydrogen peroxide + Ammonium + Oxaloacetate  (cytosol)
   Genes: Shewanella_baltica_S15_bc12__testmultiplegenomes.RAST.CDS.1234 or Shewanella_baltica_S15_bc12__testmultiplegenomes.RAST.CDS.1235

2. L-aspartate oxidase, EC 1.5.99
   L-aspartate + Fumarate => H+ + Iminoaspartate + Succinate  (cytosol)

3. quinolinate synthase, EC 2.5.1.72
   Dihydroxyacetone phosphate + Iminoaspartate => 2 H2O + phosphate + quinolinate(2-)  (cytosol)
   Genes: Shewanella_baltica_S15_bc12__testmultiplegenomes.RAST.CDS.2181

4. Nicotinate-Nucleotide Diphosphorylase (Carboxylating), EC 2.4.2.19
   2 H+ + 5-Phospho-alpha-D-ribose 1-diphosphate + quinolinate(2-) => CO2 + Nicotinate D-ribonucleotide + Diphosphate  (cytosol)
   Genes: Shewanella_baltica_S15_bc12__testmultiplegenomes.RAST.CDS.418

5. Nicotinate-Nucleotide Adenylyltransferase, EC 2.7.7.1, 2.7.7.18
   ATP + H+ + Nicotinate D-ribonucleotide => Deamino-NAD+ + Diphosphate  (cytosol)
   Genes: Shewanella_baltica_S15_bc12__testmultiplegenomes.RAST.CDS.1043

6. NAD synthase (nh3), EC 6.3.1.5, 6.3.5.1
   ATP + Deamino-NAD+ + Ammonium => AMP + H+ + NAD+ + Diphosphate  (cytosol)
   Genes: Shewanella_baltica_S15_bc12__testmultiplegenomes.RAST.CDS.2654

7. Nicotinate-nucleotide dimethylbenzimidazole phosphoribosyltransferase, EC 2.4.2.21
   5,6-Dimethylbenzimidazole + Nicotinate D-ribonucleotide => N1-(5-Phospho-alpha-D-ribosyl)-5,6-dimethylbenzimidazole + H+ + Nicotinate  (cytosol)
   Genes: Shewanella_baltica_S15_bc12__testmultiplegenomes.RAST.CDS.3536

8. nucleotide phosphatase, EC 2.4.2.1
   H+ + Nicotinate + alpha-D-Ribose 1-phosphate <=> Nicotinate D-ribonucleoside + phosphate  (cytosol)
   Genes: Shewanella_baltica_S15_bc12__testmultiplegenomes.RAST.CDS.1094 or Shewanella_baltica_S15_bc12__testmultiplegenomes.RAST.CDS.1905

9. Nicotinate D-Ribonucleoside Kinase, EC 2.7.1.173
   ATP + Nicotinate D-ribonucleoside => ADP + H+ + Nicotinate D-ribonucleotide  (cytosol)

10. Nicotinate D-Ribonucleotide Phosphohydrolase, EC 3.1.3.-, 3.1.3.5
   H2O + Nicotinate D-ribonucleotide => Nicotinate D-ribonucleoside + phosphate  (cytosol)
   Genes: Shewanella_baltica_S15_bc12__testmultiplegenomes.RAST.CDS.1191 or (Shewanella_baltica_S15_bc12__testmultiplegenomes.RAST.CDS.2702 or Shewanella_baltica_S15_bc12__testmultiplegenomes.RAST.CDS.1390) or (Shewanella_baltica_S15_bc12__testmultiplegenomes.RAST.CDS.1191 or Shewanella_baltica_S15_bc12__testmultiplegenomes.RAST.CDS.1941)

11. Nicotinamide-D-Ribonucleotide Amidohydrolase
   H2O + NMN <=> Ammonium + Nicotinate D-ribonucleotide  (cytosol)
   Genes: Shewanella_baltica_S15_bc12__testmultiplegenomes.RAST.CDS.245

12. L-aspartate oxidase, EC 1.4.3.16
   L-aspartate + O2 => Hydrogen peroxide + H+ + Iminoaspartate  (cytosol)
   Genes: Shewanella_baltica_S15_bc12__testmultiplegenomes.RAST.CDS.1235 or Shewanella_baltica_S15_bc12__testmultiplegenomes.RAST.CDS.1234

13. NAD Kinase, EC 2.7.1.23
   ATP + NAD+ => ADP + H+ + NADP+  (cytosol)
   Genes: Shewanella_baltica_S15_bc12__testmultiplegenomes.RAST.CDS.3186

14. NAD kinase (dTTP), EC 2.7.1.23
   dTTP + NAD+ => dTDP + H+ + NADP+  (cytosol)
   Genes: Shewanella_baltica_S15_bc12__testmultiplegenomes.RAST.CDS.3186

15. nicotinamide-nucleotide adenylyltransferase, EC 2.7.7.1, 2.7.7.18
   ATP + H+ + NMN => NAD+ + Diphosphate  (cytosol)
   Genes: Shewanella_baltica_S15_bc12__testmultiplegenomes.RAST.CDS.1043

16. Purine-Nucleoside Phosphorylase, EC 2.4.2, 2.4.2.1
   phosphate + N-Ribosylnicotinamide <=> H+ + Nicotinamide + alpha-D-Ribose 1-phosphate  (cytosol)
   Genes: Shewanella_baltica_S15_bc12__testmultiplegenomes.RAST.CDS.1905 or Shewanella_baltica_S15_bc12__testmultiplegenomes.RAST.CDS.1094

17. NAD(P) transhydrogenase (B-specific)
   NAD+ + NADPH <=> NADH + NADP+  (cytosol)
   Genes: Shewanella_baltica_S15_bc12__testmultiplegenomes.RAST.CDS.3603 or Shewanella_baltica_S15_bc12__testmultiplegenomes.RAST.CDS.3603 or Shewanella_baltica_S15_bc12__testmultiplegenomes.RAST.CDS.3604

18. NAD(P) transhydrogenase, EC 1.6.1.1
   2 H+ [extracellular space] + NADH [cytosol] + NADP+ [cytosol] => 2 H+ [cytosol] + NAD+ [cytosol] + NADPH [cytosol]
   Genes: Shewanella_baltica_S15_bc12__testmultiplegenomes.RAST.CDS.3603 or Shewanella_baltica_S15_bc12__testmultiplegenomes.RAST.CDS.3604 or Shewanella_baltica_S15_bc12__testmultiplegenomes.RAST.CDS.3603